Recon4_OVCA (SysBioChalmers/EnzymeConstrained_humanModels): Sphingolipid metabolism
Organism: Homo sapiens
129 reactions and 129 genes.

1. HMR_0738, EC 2.3.1.50
   palmitoyl-CoA + serine -> 3-dehydrosphinganine + CO2 + CoA  (cytosol)
   Genes: SPTLC1 or SPTLC2 or SPTLC3

2. HMR_0741, EC 1.1.1.102
   3-dehydrosphinganine + H+ + NADPH -> NADP+ + sphinganine  (cytosol)
   Genes: KDSR

3. HMR_0744, EC 2.7.1.91
   ATP + sphinganine -> ADP + sphinganine-1-phosphate  (cytosol)
   Genes: SPHK2 or DBP or SPHK1

4. HMR_0746, EC 3.1.3.4
   H2O + sphinganine-1-phosphate -> Pi + sphinganine  (cytosol)
   Genes: PLPP1 or LPIN2 or LPIN3 or LPIN1 or PLPP2 or PLPP3

5. Sphingosine N-Acyltransferase, EC 2.3.1.24
   acyl-CoA-LD-SM pool + sphinganine -> CoA + dihydroceramide pool  (cytosol)
   Genes: CERS4 or CERS5 or CERS2 or CERS6 or CERS1

6. HMR_0715, EC 1.14.-.-
   dihydroceramide pool + H+ + NADPH + O2 -> H2O + NADP+ + phytoceramide pool  (cytosol)
   Genes: DEGS2

7. HMR_0716, EC 3.5.1.23
   H2O + phytoceramide pool -> fatty acid-LD-SM pool + phytosphingosine  (cytosol)
   Genes: ACER3 or ASAH1 or ACER1 or ACER2 or ASAH2

8. Ceramidase, EC 3.5.1.23
   dihydroceramide pool + H2O <-> fatty acid-LD-SM pool + sphinganine  (cytosol)
   Genes: ACER3 or ASAH1 or ACER1 or ACER2 or ASAH2

9. HMR_0754, EC 1.14.-.-
   dihydroceramide pool + H+ + NADPH + O2 -> ceramide pool + 2 H2O + NADP+  (cytosol)
   Genes: DEGS1 or DEGS2

10. HMR_0736, EC 2.7.8.27
   ceramide pool + PC-LD pool -> 1,2-diacylglycerol-LD-TAG pool + SM pool  (cytosol)
   Genes: SGMS2 or SGMS1

11. Sphingomyelin Phosphodiesterase, EC 3.1.4.12
   H2O + SM pool -> ceramide pool + phosphocholine  (cytosol)
   Genes: SMPD3 or SMPD2 or SMPD4 or SMPD1 or ENPP7

12. Sphingosine N-Acyltransferase, EC 2.3.1.24
   ceramide pool + CoA -> acyl-CoA-LD-SM pool + sphingosine  (cytosol)
   Genes: CERS4 or CERS5 or CERS2 or CERS6 or CERS1

13. HMR_0773, EC 2.7.1.91
   ATP + sphingosine -> ADP + sphingosine-1-phosphate  (cytosol)
   Genes: SPHK2 or DBP or SPHK1

14. HMR_0775, EC 3.1.3.4
   H2O + sphingosine-1-phosphate -> Pi + sphingosine  (cytosol)
   Genes: PLPP1 or LPIN2 or LPIN3 or LPIN1 or PLPP2 or PLPP3

15. HMR_0779, EC 4.1.2.27
   sphingosine-1-phosphate -> ethanolamine-phosphate + hexadecenal  (cytosol)
   Genes: SGPL1

16. HMR_0748, EC 4.1.2.27
   ethanolamine-phosphate + hexadecanal -> sphinganine-1-phosphate  (cytosol)
   Genes: SGPL1

17. HMR_0781, EC 1.3.1.27
   H+ + hexadecenal + NADPH -> hexadecanal + NADP+  (cytosol)

18. HMR_0760, EC 2.7.1.138
   ATP + ceramide pool -> ADP + ceramide-1P pool  (cytosol)
   Genes: CERK

19. Phosphatidate Phosphatase, EC 3.1.3.4
   ceramide-1P pool + H2O -> ceramide pool + Pi  (cytosol)
   Genes: PLPP1 or LPIN2 or PLPPR2 or PLPPR4 or PLPPR3 or LPIN3 or LPIN1 or PLPP2 or PLPP5 or PLPP3 or PLPP4

20. Ceramide Glucosyltransferase, EC 2.4.1.80
   ceramide pool + UDP-glucose -> glucosylceramide pool + UDP  (cytosol)
   Genes: UGCG

21. HMR_0762, EC 3.2.1.45
   glucosylceramide pool + H2O -> ceramide pool + glucose  (cytosol)
   Genes: GBA2 or GBA1 or GBA3

22. HMR_8245
   H2O + SM pool -> fatty acid-LD-TG1 pool + sphingosylphosphorylcholine  (cytosol)

23. HMR_8246, EC 3.1.4.12
   H2O + sphingosylphosphorylcholine -> phosphocholine + sphingosine  (cytosol)
   Genes: SMPD3 or SMPD2 or SMPD4 or SMPD1 or ENPP7

24. HMR_8219
   dihydroceramide pool + NADP+ -> ceramide pool + H+ + NADPH  (cytosol)
   Genes: DEGS1

25. HMR_8220
   dihydroceramide pool + FAD -> ceramide pool + FADH2  (cytosol)
   Genes: DEGS1

26. Sphingolipid C-4 Hydroxylase (Des2)
   dihydroceramide pool + H+ + NADPH + O2 -> H2O + NADP+ + Phytoceramide  (cytosol)
   Genes: DEGS2

27. Phosphatidate Phosphatase, EC 3.1.3.4
   H2O + sphingosine-1-phosphate -> Pi + sphingosine  (extracellular)
   Genes: PLPP1

28. HMR_8147, EC 2.4.1.-
   glucosylceramide pool + UDP-galactose -> LacCer pool + UDP  (Golgi apparatus)
   Genes: B3GNT3

29. HMR_8148, EC 2.4.1.228
   LacCer pool + UDP-galactose -> globotriaosylceramide + UDP  (Golgi apparatus)
   Genes: A4GALT

30. HMR_8149, EC 2.4.1.79
   globotriaosylceramide + UDP-N-acetyl-D-galactosamine -> globoside + UDP  (Golgi apparatus)
   Genes: B3GALNT1

31. HMR_8150, EC 2.4.1.-
   globoside + UDP-galactose -> galactosylgloboside + H+ + UDP  (Golgi apparatus)
   Genes: B3GALT5

32. HMR_8151, EC 2.4.1.-
   galactosylgloboside + UDP-N-acetylglucosamine -> glcnac-gal-globoside + H+ + UDP  (Golgi apparatus)
   Genes: B3GNT3

33. HMR_8152, EC 2.4.1.-
   glcnac-gal-globoside + UDP-galactose -> gal-glcnac-gal-globoside + UDP  (Golgi apparatus)
   Genes: B3GNT3

34. HMR_8155, EC 2.4.99.4
   CMP-N-acetylneuraminate + galactosylgloboside -> CMP + sialyl-galactosylgloboside  (Golgi apparatus)
   Genes: ST3GAL1 or ST3GAL4 or ST3GAL2

35. HMR_8156, EC 2.4.99.-
   CMP-N-acetylneuraminate + sialyl-galactosylgloboside -> CMP + sialyl(1,3)-sialyl(2,6)-galactosylgloboside  (Golgi apparatus)
   Genes: ST6GALNAC2

36. HMR_8159, EC 2.4.99.-
   CMP-N-acetylneuraminate + sialyl-galactosylgloboside -> CMP + sialyl(2,3)-sialyl(2,6)-galactosylgloboside  (Golgi apparatus)
   Genes: ST6GALNAC2

37. HMR_8162, EC 2.4.99.8
   CMP-N-acetylneuraminate + sialyl-galactosylgloboside -> CMP + disialylgalactosylgloboside  (Golgi apparatus)
   Genes: ST8SIA1

38. HMR_8221, EC 2.4.1.69
   galactosylgloboside + GDP-L-fucose -> fucosyl-galactosylgloboside + GDP  (Golgi apparatus)
   Genes: FUT1 or FUT2

39. HMR_8194, EC 2.4.1.-
   globoside + N-acetylgalactosamine -> beta-GalNAc-globoside + H2O  (Golgi apparatus)
   Genes: B3GNT3

40. HMR_8198, EC 2.4.1.88
   globoside + UDP-N-acetyl-D-galactosamine -> alpha-GalNAc-globoside + UDP  (Golgi apparatus)
   Genes: GBGT1

41. HMR_8249, EC 2.4.1.-
   globotriaosylceramide + UDP-galactose -> galthcrm heparan sulfate + UDP  (Golgi apparatus)
   Genes: B3GNT3

42. HMR_8250, EC 2.4.1.-
   galthcrm heparan sulfate + UDP-galactose -> galgalthcrm heparan sulfate + UDP  (Golgi apparatus)
   Genes: B3GNT3

43. HMR_8251, EC 2.4.1.-
   galgalthcrm heparan sulfate + UDP-galactose -> galgalgalthcrm heparan sulfate + UDP  (Golgi apparatus)
   Genes: B3GNT3

44. HMR_8165, EC 2.4.1.92
   LacCer pool + UDP-N-acetyl-D-galactosamine -> GA2 + UDP  (Golgi apparatus)
   Genes: B4GALNT1

45. HMR_8166, EC 2.4.1.62
   GA2 + UDP-galactose -> GA1 + UDP  (Golgi apparatus)
   Genes: B3GALT4

46. HMR_8167, EC 2.4.99.4
   CMP-N-acetylneuraminate + GA1 -> CMP + GM1b  (Golgi apparatus)
   Genes: ST3GAL1 or ST3GAL4 or ST3GAL2

47. HMR_8168, EC 2.4.99.-, 2.4.99.7
   CMP-N-acetylneuraminate + GM1b -> CMP + GD1alpha  (Golgi apparatus)
   Genes: ST6GALNAC5 or ST6GALNAC4 or ST6GALNAC6 or ST6GALNAC3

48. HMR_8169, EC 2.4.99.-
   CMP-N-acetylneuraminate + GD1alpha -> CMP + GT1aalpha  (Golgi apparatus)
   Genes: ST6GALNAC2

49. HMR_8170, EC 2.4.99.-
   CMP-N-acetylneuraminate + GT1aalpha -> CMP + GQ1balpha  (Golgi apparatus)
   Genes: ST6GALNAC2

50. HMR_8171, EC 2.4.99.-
   CMP-N-acetylneuraminate + GM1b -> CMP + GD1c  (Golgi apparatus)
   Genes: ST8SIA5

51. HMR_8172, EC 2.4.99.-
   CMP-N-acetylneuraminate + GA2 -> CMP + GM2alpha  (Golgi apparatus)
   Genes: ST6GALNAC2

52. HMR_8173, EC 2.4.1.-
   GM2alpha + UDP-galactose -> GM1alpha + UDP  (Golgi apparatus)
   Genes: B3GNT3

53. HMR_8174, EC 2.4.99.-
   CMP-N-acetylneuraminate + GM1alpha -> CMP + GD1beta  (Golgi apparatus)
   Genes: ST6GALNAC2

54. HMR_8184, EC 2.4.99.9
   CMP-N-acetylneuraminate + LacCer pool -> CMP + GM3  (Golgi apparatus)
   Genes: ST3GAL5

55. HMR_8179
   CMP-N-acetylneuraminate + GM3 -> CMP + GD3  (Golgi apparatus)
   Genes: ST8SIA1

56. HMR_8180, EC 2.4.99.-
   CMP-N-acetylneuraminate + GD3 -> CMP + GT3  (Golgi apparatus)
   Genes: ST8SIA5

57. HMR_8192, EC 2.4.1.92
   GT3 + UDP-N-acetyl-D-galactosamine -> GT2 + UDP  (Golgi apparatus)
   Genes: B4GALNT1

58. HMR_8187, EC 2.4.1.62
   GT2 + UDP-galactose -> GT1c + UDP  (Golgi apparatus)
   Genes: B3GALT4

59. HMR_8176, EC 2.4.99.-
   CMP-N-acetylneuraminate + GT1c -> CMP + GQ1c  (Golgi apparatus)
   Genes: ST6GALNAC2

60. HMR_8177, EC 2.4.99.-
   CMP-N-acetylneuraminate + GQ1c -> CMP + GP1c  (Golgi apparatus)
   Genes: ST6GALNAC2

61. HMR_8183, EC 2.4.99.-
   CMP-N-acetylneuraminate + GQ1c -> CMP + GP1calpha  (Golgi apparatus)
   Genes: ST8SIA5

62. HMR_8228
   acetyl-CoA + GT3 -> 9-O-acetylated-GT3 + CoA  (Golgi apparatus)
   Genes: SLC33A1

63. Beta-1, 4 N-Acetylgalactosaminyltransferase, EC 2.4.1.92
   GT3 + UDP-N-acetyl-D-galactosamine -> GT2 + H+ + UDP  (Golgi apparatus)
   Genes: B4GALNT1
   Evidence: PMID 1601877

64. HMR_8191, EC 2.4.1.92
   GD3 + UDP-N-acetyl-D-galactosamine -> GD2 + UDP  (Golgi apparatus)
   Genes: B4GALNT1

65. HMR_8186, EC 2.4.1.62
   GD2 + UDP-galactose -> GD1b + UDP  (Golgi apparatus)
   Genes: B3GALT4

66. HMR_8189, EC 2.4.99.4
   CMP-N-acetylneuraminate + GD1b -> CMP + GT1b  (Golgi apparatus)
   Genes: ST3GAL1 or ST3GAL4 or ST3GAL2

67. HMR_8178, EC 2.4.99.-
   CMP-N-acetylneuraminate + GT1b -> CMP + GQ1balpha  (Golgi apparatus)
   Genes: ST6GALNAC6

68. HMR_8181, EC 2.4.99.-
   CMP-N-acetylneuraminate + GT1b -> CMP + GQ1b  (Golgi apparatus)
   Genes: ST8SIA5

69. HMR_8226
   acetyl-CoA + GD3 -> 9-O-acetylated-GD3 + CoA  (Golgi apparatus)
   Genes: SLC33A1

70. Beta-1, 4 N-Acetylgalactosaminyltransferase, EC 2.4.1.92
   GD3 + UDP-N-acetyl-D-galactosamine -> GD2 + H+ + UDP  (Golgi apparatus)
   Genes: B4GALNT1
   Evidence: PMID 1601877

71. HMR_8190, EC 2.4.1.92
   GM3 + UDP-N-acetyl-D-galactosamine -> GM2 + UDP  (Golgi apparatus)
   Genes: B4GALNT1

72. HMR_8185, EC 2.4.1.62
   GM2 + UDP-galactose -> GM1 + UDP  (Golgi apparatus)
   Genes: B3GALT4

73. HMR_8188, EC 2.4.99.4
   CMP-N-acetylneuraminate + GM1 -> CMP + GD1a  (Golgi apparatus)
   Genes: ST3GAL1 or ST3GAL4 or ST3GAL2

74. HMR_8175, EC 2.4.99.-
   CMP-N-acetylneuraminate + GD1a -> CMP + GT1aalpha  (Golgi apparatus)
   Genes: ST6GALNAC6

75. HMR_8182, EC 2.4.99.-
   CMP-N-acetylneuraminate + GD1a -> CMP + GT1a  (Golgi apparatus)
   Genes: ST8SIA5

76. HMR_8201, EC 3.2.1.49
   alpha-GalNAc-globoside + UDP -> globoside + UDP-N-acetyl-D-galactosamine  (lysosome)
   Genes: NAGA

77. HMR_0786, EC 3.2.1.23
   H2O + LacCer pool -> galactose + glucosylceramide pool  (lysosome)
   Genes: GLB1

78. HMR_8206, EC 2.8.2.11
   D-galactosyl-N-acylsphingosine + PAPS -> PAP + sulfatide galactocerebroside  (Golgi apparatus)
   Genes: GAL3ST1

79. HMR_8209
   H2O + sulfatide galactocerebroside -> D-galactosyl-N-acylsphingosine + sulfate  (lysosome)
   Genes: ARSA

80. HMR_8210, EC 3.2.1.46
   D-galactosyl-N-acylsphingosine + H2O -> ceramide pool + galactose  (lysosome)
   Genes: GALC

81. HMR_8211
   ceramide pool + H2O -> fatty acid-LD-TG1 pool + sphingosine  (lysosome)
   Genes: ASAH1

82. N-Acylsphingosine Amidohydrolase, EC 3.5.1.23
   ceramide pool + H2O -> sphingosine + R Total  (lysosome)
   Genes: ASAH1
   Evidence: PMID 8955159

83. HMR_8212, EC 2.8.2.11
   digalactosylceramide + PAPS -> digalactosylceramidesulfate + PAP  (Golgi apparatus)
   Genes: GAL3ST1

84. HMR_8217, EC 3.2.1.22
   digalactosylceramide + H2O -> D-galactosyl-N-acylsphingosine + galactose  (lysosome)
   Genes: GLA

85. HMR_8224
   acetyl-CoA + GD3 -> 9-O-acetylated-GD3 + CoA  (cytosol)
   Genes: SLC33A1

86. HMR_8227
   acetyl-CoA + GT3 -> 9-O-acetylated-GT3 + CoA  (cytosol)
   Genes: SLC33A1

87. HMR_8233, EC 3.1.3.-
   H2O + sphinganine-1-phosphate -> Pi + sphinganine  (endoplasmic reticulum)
   Genes: SGPP1

88. HMR_8235, EC 3.1.3.-
   H2O + sphingosine-1-phosphate -> Pi + sphingosine  (endoplasmic reticulum)
   Genes: SGPP1

89. HMR_8238, EC 4.1.2.27
   H2O + sphingosine-1-phosphate -> ethanolamine-phosphate + palmitate  (endoplasmic reticulum)
   Genes: SGPL1

90. HMR_8248, EC 2.4.1.80
   ceramide pool + UDP-glucose -> glucosylceramide pool + UDP  (endoplasmic reticulum)
   Genes: UGCG

91. HMR 0765, EC 2.4.1.-
   glucosylceramide pool + UDP-galactose -> LacCer pool + UDP  (endoplasmic reticulum)
   Genes: GLT8D1 or B4GALT7 or PIGV or PIGB or POMGNT1 or B4GALT1 or UGGT2 or GALNT7 or B4GALT2 or A4GNT or B4GALT6 or PIGZ or GLT8D2 or B4GALT4 or GCNT7 or STT3A or UGGT1 or B4GALNT3 or PIGM or OGT or GBGT1 or B3GNT7 or B4GALT5 or B4GALT3 or B3GALT2 or B3GALNT2 or POGLUT1 or STT3B or B4GALNT2 or MGAT5B or B3GNT2 or B3GALT1 or FUT9 or POFUT3 or QTGAL or B3GNT4 or B3GNT5 or B3GNT8 or B3GNT3 or FUT7 or B4GALNT4 or B3GALT5 or B3GLCT or ENSG00000189366 or FUT4 or POFUT4 or B3GNT6 or B3GNT9 or ALG1L2

92. Beta-1, 4 N-Acetylgalactosaminyltransferase, EC 2.4.1.92
   UDP-N-acetyl-D-galactosamine + Galactosyl Glucosyl Ceramide -> GA2 + H+ + UDP  (Golgi apparatus)
   Genes: B4GALNT1
   Evidence: PMID 1601877, 8702839

93. Alkaline Ceramidase 1 (Acer1) Or Alkaline Ceramidase 3 (Acer3)
   ceramide pool + H2O -> sphingosine + R Total  (endoplasmic reticulum)
   Genes: ACER3 or ACER1

94. Alkaline Ceramidase 2 (Acer2) Or Alkaline Ceramidase 3 (Acer3)
   H2O + dihydroceramide pool -> R Total + sphinganine  (Golgi apparatus)
   Genes: ACER3 or ACER2

95. Alkaline Ceramidase 3 (Acer3) Or Alkaline Ceramidase 2 (Acer2)
   H2O + Phytoceramide -> R Total + Phytosphingosine  (Golgi apparatus)
   Genes: ACER3 or ACER2

96. Alkaline Ceramidase 3 (Acer3)
   H2O + Phytoceramide -> R Total + Phytosphingosine  (endoplasmic reticulum)
   Genes: ACER3

97. Beta-Galactosidase, Lysosomal
   H2O + Ganglioside Gm1 -> galactose + N-Acetyl-Beta-D-Galactosaminyl-(1->4)-[Alpha-N-Acetylneuraminosyl-(2->3)]-Beta-D-Galactosyl-Beta-D-Glucosyl-(1<->1)-Ceramide Anion  (lysosome)
   Genes: CTSA or GALNS or GLB1 or GM2A or NEU1 or PSAP

98. Hexosaminidase A, Lysosomal
   H2O + N-Acetyl-Beta-D-Galactosaminyl-(1->4)-[Alpha-N-Acetylneuraminosyl-(2->3)]-Beta-D-Galactosyl-Beta-D-Glucosyl-(1<->1)-Ceramide Anion -> GM3 + N-acetylgalactosamine  (lysosome)
   Genes: HEXB or GM2A or HEXA

99. Sialidase, Lysosomal (Neu1)
   GM3 + H2O -> N-acetylneuraminate + Galactosyl Glucosyl Ceramide  (lysosome)
   Genes: CTSA or GALNS or GLB1 or NEU1

100. Beta-Galactosidase, Lysosomal
   H2O + GA1 -> galactose + GA2  (lysosome)
   Genes: CTSA or GALNS or GLB1 or GM2A or NEU1 or PSAP

101. Hexosaminidase A;Lysosomal Or Hexosaminidase B;Lysosomal
   H2O + GA2 -> N-acetylgalactosamine + Galactosyl Glucosyl Ceramide  (lysosome)
   Genes: HEXB or GM2A or HEXA

102. Beta-Galactosidase, Lysosomal
   H2O + GD1b -> galactose + GD2  (lysosome)
   Genes: GLB1

103. Hexosaminidase A, Lysosomal
   H2O + GD2 -> N-acetylgalactosamine + GD3  (lysosome)
   Genes: HEXB or HEXA

104. Alpha-Galactosidase, Lysosomal
   globotriaosylceramide + H2O -> galactose + Galactosyl Glucosyl Ceramide  (lysosome)
   Genes: GLA or PSAP

105. Sialidase, Cytosol (Neu2)
   GD1a + H2O -> N-acetylneuraminate + Ganglioside Gm1  (cytosol)
   Genes: NEU2

106. Sialidase, Cytosol (Neu2)
   H2O + Ganglioside Gm1 -> GA1 + N-acetylneuraminate  (cytosol)
   Genes: NEU2

107. Sialidase, Cytosol (Neu2)
   GD1b + H2O -> N-acetylneuraminate + Ganglioside Gm1  (cytosol)
   Genes: NEU2

108. Sialidase, Plasma Membrane (Neu3)
   H2O + GD1a -> N-acetylneuraminate + Ganglioside Gm1  (extracellular)
   Genes: NEU3

109. Sialidase, Plasma Membrane (Neu3)
   GQ1b + H2O -> N-acetylneuraminate + GT1b  (extracellular)
   Genes: NEU3

110. Sialidase, Plasma Membrane (Neu3)
   H2O + GT1b -> N-acetylneuraminate + GD1b  (extracellular)
   Genes: NEU3

111. Sialidase, Plasma Membrane (Neu3)
   H2O + GD1b -> N-acetylneuraminate + Ganglioside Gm1  (extracellular)
   Genes: NEU3

112. Sialidase, Plasma Membrane (Neu3)
   H2O + GD2 -> N-acetylneuraminate + N-Acetyl-Beta-D-Galactosaminyl-(1->4)-[Alpha-N-Acetylneuraminosyl-(2->3)]-Beta-D-Galactosyl-Beta-D-Glucosyl-(1<->1)-Ceramide Anion  (extracellular)
   Genes: NEU3

113. Hexosaminidase A, Plasma Membrane
   H2O + N-Acetyl-Beta-D-Galactosaminyl-(1->4)-[Alpha-N-Acetylneuraminosyl-(2->3)]-Beta-D-Galactosyl-Beta-D-Glucosyl-(1<->1)-Ceramide Anion -> N-acetylgalactosamine + GM3  (extracellular)
   Genes: HEXB or GM2A or HEXA

114. Sialidase, Plasma Membrane (Neu3)
   H2O + GM3 -> N-acetylneuraminate + Galactosyl Glucosyl Ceramide  (extracellular)
   Genes: NEU3

115. Beta-Galactosidase, Plasma Membrane
   H2O + Galactosyl Glucosyl Ceramide -> galactose + glucosylceramide pool  (extracellular)
   Genes: GLB1

116. HMR_0766, EC 3.2.1.23
   galactose + glucosylceramide pool -> H2O + LacCer pool  (extracellular)
   Genes: LCT or GLB1L or GLB1

117. Beta-Glucosidase, Plasma Membrane (Gba2)
   glucosylceramide pool + H2O -> glucose + ceramide pool  (extracellular)
   Genes: GBA2

118. Sphingomyelin Synthase 2
   PC-LD pool + ceramide pool -> 1,2-diacylglycerol-LD-TAG pool + SM pool  (extracellular)
   Genes: SGMS2

119. Alpha-N-Acetylneuraminate Alpha-2, 8-Sialyltransferase
   GM3 + CMP-N-acetylneuraminate -> CMP + H+ + GD3  (extracellular)
   Genes: ST8SIA4

120. Sialidase, Plasma Membrane (Neu3)
   H2O + GD3 -> N-acetylneuraminate + GM3  (extracellular)
   Genes: NEU3

121. Sialidase, Nucleus (Neu3 Or Neu1)
   H2O + GD1a -> N-acetylneuraminate + Ganglioside Gm1  (nucleus)
   Genes: NEU3 or NEU1

122. Sialidase, Plasma Membrane (Neu3)
   H2O + GM1b -> N-acetylneuraminate + GA1  (extracellular)
   Genes: NEU3

123. Sphingosine Kinase 1
   ATP + Phytosphingosine -> ADP + H+ + Phytosphingosine-1-Phosphate  (cytosol)
   Genes: SPHK1

124. Sphingosine Kinase 2
   ATP + sphingosine -> ADP + H+ + sphingosine-1-phosphate  (nucleus)
   Genes: SPHK2

125. Sphingosine Kinase 2
   ATP + sphinganine -> ADP + H+ + sphinganine-1-phosphate  (nucleus)
   Genes: SPHK2

126. HMR_0735, EC 2.7.8.27
   ceramide pool + PC-LD pool -> 1,2-diacylglycerol-LD-TAG pool + SM pool  (Golgi apparatus)
   Genes: SGMS2 or SGMS1

127. HMR_8242, EC 3.1.4.12
   H2O + SM pool -> ceramide pool + phosphocholine  (Golgi apparatus)
   Genes: SMPD3

128. Sphingomyelin Synthase
   ceramide pool + PC-LD pool -> 1,2-diacylglycerol-LD-TAG pool + SM pool  (nucleus)

129. Neutral Sphingomyelinase
   H2O + SM pool -> H+ + ceramide pool + phosphocholine  (nucleus)
   Genes: SMPD3